# O-Antigen nucleotide sugar biosynthesis - Chlamydia trachomatis B/TZ1A828/OT
KEGG pathway ctz00541
Organism: Chlamydia trachomatis B/TZ1A828/OT (Prokaryotes > Bacteria > Chlamydiota > Chlamydia)
Projected from a reference pathway through KEGG orthologs, so not all of it need apply to this organism.
Class: Metabolism > Glycan biosynthesis and metabolism

## CMP-KDO biosynthesis, ribulose-5P => CMP-KDO (module M00063, partly present)
1) D-Ribulose 5-phosphate <=> D-Arabinose 5-phosphate. D-Arabinose 5-phosphate <=> D-Ribulose 5-phosphate (R01530, EC 5.3.1.13). Catalysed by arabinose-5-phosphate isomerase: CTB_3981.
2) D-Arabinose 5-phosphate => 3-Deoxy-D-manno-octulosonate 8-phosphate. 3-Deoxy-D-manno-octulosonate 8-phosphate + Orthophosphate <=> Phosphoenolpyruvate + D-Arabinose 5-phosphate + H2O (R03254, EC 2.5.1.55). Catalysed by 2-dehydro-3-deoxyphosphooctonate aldolase (KDO 8-P synthase): kdsA (CTB_6601).
3) 3-Deoxy-D-manno-octulosonate 8-phosphate => 3-Deoxy-D-manno-octulosonate. Reaction R03350. No gene is listed for this step.
4) 3-Deoxy-D-manno-octulosonate => CMP-3-deoxy-D-manno-octulosonate. CTP + 3-Deoxy-D-manno-octulosonate <=> Diphosphate + CMP-3-deoxy-D-manno-octulosonate (R03351, EC 2.7.7.38). Catalysed by 3-deoxy-manno-octulosonate cytidylyltransferase (CMP-KDO synthetase): kdsB (CTB_1761).

## Further reactions
  N-Acetyl-alpha-D-glucosamine 1-phosphate => UDP-N-acetyl-alpha-D-glucosamine. UTP + N-Acetyl-alpha-D-glucosamine 1-phosphate <=> Diphosphate + UDP-N-acetyl-alpha-D-glucosamine (R00416, EC 2.7.7.23). Catalysed by UDP-N-acetylglucosamine/UDP-N-acetylgalactosamine diphosphorylase: CTB_7201.
